Pentose phosphate pathway in an organism or community that the file does not name
Subsystem of EhellemATCC50504 (maureencarey/paradigm), a genome-scale metabolic model of an organism or community that the file does not name. It holds 9 reactions and 7 genes.
The model file names no subsystems; reactions are grouped by the subsystem or pathway that their identifiers have in BiGG, VMH, KEGG or MetaCyc, so a group may be only a fragment of its pathway.

1. Ribose-5-phosphate isomerase, EC 5.3.1.6
   Alpha-D-Ribose 5-phosphate -> D-Ribulose 5-phosphate  (cytosol)
   Genes: EHEL_100160-t26_1-p1

2. Ribulose 5-phosphate 3-epimerase, EC 5.1.3.1
   D-Ribulose 5-phosphate -> D-Xylulose 5-phosphate  (cytosol)
   Genes: EHEL_060980-t26_1-p1

3. Transketolase, EC 2.2.1.1
   Alpha-D-Ribose 5-phosphate + D-Xylulose 5-phosphate -> Glyceraldehyde 3-phosphate + Sedoheptulose 7-phosphate  (cytosol)
   Genes: EHEL_041090-t26_1-p1 or EHEL_060040-t26_1-p1

4. Transaldolase, EC 2.2.1.2
   Glyceraldehyde 3-phosphate + Sedoheptulose 7-phosphate -> D-Erythrose 4-phosphate + D-Fructose 6-phosphate  (cytosol)

5. Transketolase, EC 2.2.1.1
   D-Erythrose 4-phosphate + D-Xylulose 5-phosphate -> D-Fructose 6-phosphate + Glyceraldehyde 3-phosphate  (cytosol)
   Genes: EHEL_041090-t26_1-p1 or EHEL_060040-t26_1-p1

6. Phosphofructokinase (s7p), EC 2.7.1.11
   ATP + Sedoheptulose 7-phosphate -> ADP + H+ + Sedoheptulose 1,7-bisphosphate  (cytosol)
   Genes: (EHEL_030590-t26_1-p1 and EHEL_030590-t26_1-p1) or EHEL_030590-t26_1-p1

7. Ribulose 5-Phosphate 3-Epimerase
   2 D-Ribulose 5-phosphate -> 2 D-Xylulose 5-phosphate  (cytosol)

8. Glucose 6-phosphate dehydrogenase, EC 1.1.1.49, 1.1.1.363
   D-Glucose 6-phosphate + Nicotinamide adenine dinucleotide phosphate -> 6-phospho-D-glucono-1,5-lactone + H+ + Nicotinamide adenine dinucleotide phosphate - reduced  (cytosol)
   Genes: EHEL_081790-t26_1-p1

9. Phosphogluconate dehydrogenase, EC 1.1.1.44, 1.1.1.351
   6-Phospho-D-gluconate + Nicotinamide adenine dinucleotide phosphate -> CO2 + Nicotinamide adenine dinucleotide phosphate - reduced + D-Ribulose 5-phosphate  (cytosol)
   Genes: EHEL_050940-t26_1-p1